One subsystem of EMBL GEMs Vibrio fluvialis ATCC 33809, a genome-scale metabolic model of Vibrio fluvialis ATCC 33809: 35 reactions and 37 genes.
The model file names no subsystems; reactions are grouped by the subsystem or pathway that their identifiers have in BiGG, VMH, KEGG or MetaCyc, so a group may be only a fragment of its pathway.

1. Acetylornithine deacetylase, EC 3.5.1.16
   N2-Acetyl-L-ornithine + H2O => Acetate + Ornithine  (cytosol)
   Genes: argE

2. Ornithine carbamoyltransferase, EC 2.1.3.3
   Carbamoyl phosphate + Ornithine <=> L-Citrulline + H+ + Phosphate  (cytosol)
   Genes: AL536_RS30465

3. Argininosuccinate synthase, EC 6.3.4.5
   L-Aspartate + ATP + L-Citrulline => AMP + N(omega)-(L-Arginino)succinate + H+ + Diphosphate  (cytosol)
   Genes: AL536_RS44760 or argH

4. Argininosuccinate lyase, EC 4.3.2.1
   N(omega)-(L-Arginino)succinate <=> L-Arginine + Fumarate  (cytosol)
   Genes: argH

5. Arginine decarboxylase, EC 4.1.1.19
   L-Arginine + H+ => Agmatine + CO2  (cytosol)
   Genes: speA

6. Agmatinase, EC 3.5.3.11
   Agmatine + H2O => Putrescine + Urea  (cytosol)
   Genes: speB or AL536_RS28815

7. Putrescine Transaminase, EC 2.6.1.82
   2-Oxoglutarate + Putrescine => 4-Aminobutanal + L-Glutamate  (cytosol)

8. N-acetylglutamate synthase, EC 2.3.1.1
   Acetyl-CoA + L-Glutamate => N-Acetyl-L-glutamate + CoA + H+  (cytosol)
   Genes: argA

9. Acetylglutamate kinase, EC 2.7.2.8
   N-Acetyl-L-glutamate + ATP => N-Acetyl-L-glutamyl 5-phosphate + ADP  (cytosol)
   Genes: argB

10. N-acetyl-g-glutamyl-phosphate reductase, EC 1.2.1.38
   N-Acetyl-L-glutamate 5-semialdehyde + NADP+ + Phosphate <=> N-Acetyl-L-glutamyl 5-phosphate + H+ + NADPH  (cytosol)
   Genes: argC

11. Acetylornithine transaminase, EC 2.6.1.11
   N2-Acetyl-L-ornithine + 2-Oxoglutarate <=> N-Acetyl-L-glutamate 5-semialdehyde + L-Glutamate  (cytosol)
   Genes: AL536_RS44865 or AL536_RS29230 or AL536_RS25840

12. N-acetylornithine deacetylase
   N-Acetyl-L-glutamate 5-semialdehyde + H2O => Acetate + L-Glutamate 5-semialdehyde  (cytosol)
   Genes: argE

13. L-glutamate 5-semialdehyde dehydratase (spontaneous)
   L-Glutamate 5-semialdehyde => 1-Pyrroline-5-carboxylate + H+ + H2O  (cytosol)
   Genes: none (spontaneous)

14. 1-pyrroline-5-carboxylate dehydrogenase, EC 1.5.1.12
   1-Pyrroline-5-carboxylate + 2 H2O + NAD+ => L-Glutamate + H+ + NADH  (cytosol)
   Genes: putA

15. Glutamate 5-kinase, EC 2.7.2.11
   ATP + L-Glutamate => ADP + L-Glutamate 5-phosphate  (cytosol)
   Genes: proB

16. Glutamate-5-semialdehyde dehydrogenase, EC 1.2.1.41
   L-Glutamate 5-phosphate + H+ + NADPH => L-Glutamate 5-semialdehyde + NADP+ + Phosphate  (cytosol)
   Genes: AL536_RS31850

17. Pyrroline-5-carboxylate reductase, EC 1.5.1.2
   1-Pyrroline-5-carboxylate + 2 H+ + NADPH => NADP+ + L-Proline  (cytosol)
   Genes: proC or proC

18. Proline dehydrogenase, EC 1.5.99.8
   FAD + L-Proline => 1-Pyrroline-5-carboxylate + FADH2 + H+  (cytosol)
   Genes: putA

19. L Arginine pyruvate transaminase, EC 2.6.1.84
   L-Arginine + Pyruvate <=> L-Alanine + 2-Oxoarginine  (cytosol)
   Genes: AL536_RS26135

20. Oxoarginine decarboxylase, EC 4.1.1.75
   H+ + 2-Oxoarginine => CO2 + 4-Guanidinobutanal  (cytosol)

21. 4 Guanidinobutanoate, EC 1.2.1.54
   H2O + NAD+ + 4-Guanidinobutanal => 2 H+ + NADH + 4 Guanidinobutanoate  (cytosol)
   Genes: AL536_RS37435

22. 4-Guanidinobutanoate amidinohydrolase, EC 3.5.3.7
   H2O + 4 Guanidinobutanoate => 4-Aminobutanoate + Urea  (cytosol)

23. 4-aminobutyrate transaminase, EC 2.6.1.19
   4-Aminobutanoate + 2-Oxoglutarate => L-Glutamate + Succinic semialdehyde  (cytosol)
   Genes: gabT or gabT or AL536_RS25840

24. Succinate-semialdehyde dehydrogenase (NAD), EC 1.2.1.24
   H2O + NAD+ + Succinic semialdehyde => 2 H+ + NADH + Succinate  (cytosol)
   Genes: AL536_RS30275 or AL536_RS37905

25. Succinate-semialdehyde dehydrogenase (NADP), EC 1.2.1.79
   H2O + NADP+ + Succinic semialdehyde => 2 H+ + NADPH + Succinate  (cytosol)
   Genes: AL536_RS37415 or AL536_RS37905

26. Arginine succinyltransferase, EC 2.3.1.109
   L-Arginine + Succinyl-CoA => CoA + H+ + N2-Succinyl-L-arginine  (cytosol)
   Genes: astA or (astA and AL536_RS29225)

27. Succinylarginine dihydrolase, EC 3.5.3.23
   2 H+ + 2 H2O + N2-Succinyl-L-arginine => CO2 + 2 Ammonium + N2-Succinyl-L-ornithine  (cytosol)
   Genes: AL536_RS29230 or astB

28. Succinylornithine transaminase, EC 2.6.1.81
   2-Oxoglutarate + N2-Succinyl-L-ornithine => L-Glutamate + N2-Succinyl-L-glutamate 5-semialdehyde  (cytosol)
   Genes: AL536_RS44865 or AL536_RS29230 or astB

29. Succinylglutamic semialdehyde dehydrogenase, EC 1.2.1.71
   H2O + NAD+ + N2-Succinyl-L-glutamate 5-semialdehyde => 2 H+ + NADH + N2-Succinyl-L-glutamate  (cytosol)
   Genes: astD

30. Succinylglutamate desuccinylase, EC 3.5.1.96
   H2O + N2-Succinyl-L-glutamate => L-Glutamate + Succinate  (cytosol)
   Genes: AL536_RS37120 or astE

31. Ornithine cyclodeaminase, EC 4.3.1.12
   Ornithine => Ammonium + L-Proline  (cytosol)
   Genes: lhpI

32. Ornithine Decarboxylase, EC 4.1.1.17
   H+ + Ornithine => CO2 + Putrescine  (cytosol)
   Genes: AL536_RS36875

33. Aminopeptidase (pro-gly)
   H2O + L-Prolinylglycine => Glycine + L-Proline  (cytosol)
   Genes: pepA or pepB or AL536_RS31790 or pepN

34. Arginine decarboxylase, EC 4.1.1.19
   L-Arginine + H+ => Agmatine + CO2  (periplasm)
   Genes: speA

35. Carbamoyl-phosphate synthase (glutamine-hydrolysing), EC 6.3.5.5
   2 ATP + L-Glutamine + H2O + Bicarbonate => 2 ADP + Carbamoyl phosphate + L-Glutamate + 2 H+ + Phosphate  (cytosol)
   Genes: carB or carA or (carB and carA)

Subsystem: Arginine and proline metabolism